L-lysine biosynthesis II in Hyphomicrobium nitrativorans
Subsystem of Hyphomicrobium-nitrativorans (paromita98/RECONSTRUCTION-OF-GENOME-SCALE-METABOLIC-MODEL), a genome-scale metabolic model of Hyphomicrobium nitrativorans. It holds 7 reactions and 6 genes.

1. ATP:L-aspartate 4-phosphotransferase (rxn00337_c0), EC 2.7.2.4
   ATP + L-Aspartate <-> ADP + 4-Phospho-L-aspartate  (cytosol)
   Genes: NC_022997_1_684610_685845

2. L-Aspartate-4-semialdehyde:NADP+ oxidoreductase (phosphorylating) (rxn01643_c0), EC 1.2.1.11
   Phosphate + NADP + L-Aspartate4-semialdehyde <-> H+ + NADPH + 4-Phospho-L-aspartate  (cytosol)
   Genes: NC_022997_1_432907_433902

3. L-Aspartate-4-semialdehyde hydro-lyase (adding pyruvate and cyclizing) (rxn01644_c0), EC 4.3.3.7, 4.2.1.52
   Pyruvate + L-Aspartate4-semialdehyde -> H+ + H2O + (2S,4S)-4-Hydroxy-2,3,4,5-tetrahydrodipicolinate  (cytosol)
   Genes: NC_022997_1_3234098_3233226

4. 2,3,4,5-Tetrahydrodipicolinate:NAD+ oxidoreductase (rxn02928_c0), EC 1.17.1.8, 1.3.1.26
   H+ + NADH + (2S,4S)-4-Hydroxy-2,3,4,5-tetrahydrodipicolinate -> H2O + NAD + tetrahydrodipicolinate  (cytosol)
   Genes: NC_022997_1_429385_428750

5. 2,3,4,5-Tetrahydrodipicolinate:NADP+ oxidoreductase (rxn02929_c0), EC 1.17.1.8, 1.3.1.26
   H+ + NADPH + (2S,4S)-4-Hydroxy-2,3,4,5-tetrahydrodipicolinate -> H2O + NADP + tetrahydrodipicolinate  (cytosol)
   Genes: NC_022997_1_429385_428750

6. LL-2,6-Diaminoheptanedioate 2-epimerase (rxn01974_c0), EC 5.1.1.7
   LL-2,6-Diaminopimelate <-> meso-2,6-Diaminopimelate  (cytosol)
   Genes: NC_022997_1_439464_438631

7. meso-2,6-diaminoheptanedioate carboxy-lyase (L-lysine-forming) (rxn00313_c0), EC 4.1.1.20
   H+ + meso-2,6-Diaminopimelate -> CO2 + L-Lysine  (cytosol)
   Genes: NC_022997_1_473435_474691